Central Metabolism in Prevotella micans DSM 21469 JCM 16134
Subsystem of EMBL GEMs Prevotella micans DSM 21469 JCM 16134, a genome-scale metabolic model of Prevotella micans DSM 21469 JCM 16134. It holds 3 reactions and 2 genes.
The model file names no subsystems; reactions are grouped by the subsystem or pathway that their identifiers have in BiGG, VMH, KEGG or MetaCyc, so a group may be only a fragment of its pathway.

reaction | equation | compartment | EC | gene rule | PMID
IBTMr: Isobutyryl-CoA mutase | Butanoyl-CoA <-> Isobutyryl-CoA | cytosol | 5.4.99.13 | - | -
INS2D: Inositol 2-dehydrogenase | Myo-Inositol + NAD+ -> H+ + NADH + 2-Inosose | cytosol | 1.1.1.18 | WP_006951547.1 | -
PPDK: Pyruvate,phosphate dikinase. | ATP + Phosphate + Pyruvate -> AMP + H+ + Phosphoenolpyruvate + Diphosphate | cytosol | 2.7.9.1 | WP_006951339.1 | -